Generated by homology with MetaCyc database (JunGeng/Microbiota-D3): poly(ribitol phosphate) wall teichoic acid biosynthesis I (B. subtilis)
Organism: Bacteroides thetaiotaomicron
3 reactions and 4 genes.

- di-trans,octa-cis-undecaprenyl phosphate + UDP-N-acetyl-alpha-D-glucosamine -> N-acetyl-alpha-D-glucosaminyldiphospho-ditrans,octacis-undecaprenol + UMP in the system. undecaprenyl-phosphate N-acetylglucosaminyl 1-phosphate transferase;UDP-N-acetylglucosaminemdashundecaprenyl-phosphate N-acetylglucosaminephosphotransferase (EC 2.7.8.33), encoded by NP_810252.1.
- D-ribitol 5-phosphate + CTP + H+ -> CDP-ribitol + diphosphate in the system. ribitol-5-phosphate cytidylyltransferase;D-ribitol-5-phosphate cytidylyltransferase (EC 2.7.7.40), encoded by NP_812834.1.
- UDP-N-acetyl-alpha-D-glucosamine <-> UDP-N-acetyl-alpha-D-mannosamine in the system. UDP-N-acetylglucosamine 2-epimerase;UDP-N-acetyl glucosamine 2-epimerase (EC 5.1.3.14), encoded by NP_809514.1 or NP_811856.1.